Bifidobacterium breve DSM 20213 (Lishijiagg/GEM_for_AI_training): genome-scale metabolic model of Bifidobacterium breve DSM 20213 = JCM 1192
File Bifidobacterium_breve_DSM_20213_AGORA2.xml in the GitHub repository Lishijiagg/GEM_for_AI_training.

The model has 1374 reactions, 1352 metabolites and 881 genes. Metabolites by compartment: cytosol 1194, extracellular 158.
The model file names no subsystems; reactions are grouped by the subsystem or pathway that their identifiers have in BiGG, VMH, KEGG or MetaCyc, so a group may be only a fragment of its pathway.

Subsystems (reactions, genes):
- Exchange and demand reactions: 164, 0
- Glycerophospholipid metabolism: 132, 20
- Transport, extracellular: 93, 40
- Cofactor and Prosthetic Group Biosynthesis: 84, 47
- Transport: 64, 59
- Alternate Carbon Metabolism: 54, 51
- Cell Envelope Biosynthesis: 52, 21
- Nucleotide Salvage Pathway: 46, 33
- Cell wall biosynthesis: 33, 6
- Fatty acid synthesis: 30, 5
- Arginine and proline metabolism: 28, 32
- Glycolysis / Gluconeogenesis: 24, 25
- Xenobiotics metabolism: 24, 19
- Reactions with no subsystem: 21, 22
- Purine and Pyrimidine Biosynthesis: 20, 24
- Valine, leucine, and isoleucine metabolism: 18, 12
- Tyrosine, Tryptophan, and Phenylalanine Metabolism: 18, 26
- Flavonoid, isoflavonoid, and polyphenol metabolism: 18, 15
- Pentose phosphate pathway: 15, 14
- Peptide metabolism: 15, 2
- Histidine metabolism: 14, 14
- Citric Acid Cycle: 14, 8
- Folate Metabolism: 14, 12
- Starch and sucrose metabolism: 12, 10
- Pyruvate metabolism: 12, 16
- Nucleotide interconversion: 11, 5
- Methionine and cysteine metabolism: 10, 12
- Exchange/demand reaction: 10, 104
- Membrane Lipid Metabolism: 10, 1
- Alanine and Aspartate Metabolism: 9, 12
- Threonine and Lysine Metabolism: 9, 9
- Bile acid metabolism: 9, 3
- Aminosugar metabolism: 8, 5
- Fructose and mannose metabolism: 8, 12
- Methionine Metabolism: 8, 9
- Pentose and glucuronate interconversions: 8, 10
- Plant polysaccharide degradation: 8, 4
- Terpenoid backbone biosynthesis: 8, 5
- beta-Alanine metabolism: 7, 8
- Oxidative Phosphorylation: 7, 8
- Propanoate metabolism: 6, 10
- Tyrosine metabolism: 6, 15
- Tryptophan metabolism: 6, 4
- Glutamate metabolism: 6, 9
- Galactose metabolism: 6, 14
- Glycine, serine, alanine, and threonine metabolism: 6, 8
- Sphingolipid metabolism: 6, 7
- Inositol phosphate metabolism: 5, 3
- Pyrimidine catabolism: 5, 5
- Sulfur metabolism: 5, 10
- Lysine metabolism: 5, 5
- VITAMIN A METABOLISM: 4, 5
- Thiamine metabolism: 4, 4
- COA SYNTHESIS: 4, 5
- Cysteine Metabolism: 4, 5
- Respiration: 4, 8
- Ubiquinone and other terpenoid-quinone biosynthesis: 4, 2
- NAD Metabolism: 4, 7
- Peptidoglycan Metabolism: 4, 3
- Drug metabolism: 4, 3
- Fatty acid oxidation: 4, 3
- N-Glycan Degradation: 4, 8
- Glycine and Serine Metabolism: 3, 3
- TETRAHYDROBIOPTERIN METABOLISM: 3, 1
- Vitamins and Cofactor Biosynthesis: 3, 0
- Glyoxylate and dicarboxylate metabolism: 3, 4
- Valine, leucine and isoleucine degradation: 3, 1
- UREA CYCLE: 3, 2
- Nucleotide Metabolism: 3, 5
- Methane metabolism: 3, 2
- Cofactor biosynthesis: Thiamine (B1): 3, 2
- Fatty acid biosynthesis: 3, 1
- Phenylalanine metabolism: 2, 8
- Selenoamino acid metabolism: 2, 2
- Bile acid synthesis: 2, 5
- Purine synthesis: 2, 2
- Butanoate metabolism: 2, 2
- Amino Acid Metabolism: 2, 4
- Aminosugars metabolism: 2, 5
- Teichoic acid biosynthesis: 2, 0
- Lipopolysaccharide biosynthesis: 2, 2
- Amino acids and related molecules: 2, 2
- Phenylalanine, tyrosine and tryptophan biosynthesis: 2, 3
- Pyrimidine metabolism: 2, 2
- Folate biosynthesis: 2, 3
- Cholesterol metabolism: 2, 2
- Glutathione metabolism: 2, 3
- Anaplerotic Reactions: 2, 2
- Purine catabolism: 2, 3
- Zeatin biosynthesis: 2, 1
- Toluene degradation: 2, 2
- Atrazine degradation: 2, 3
- Steroid Metabolism: 2, 2
- Geraniol degradation: 2, 2
- Histone phosphorylation: 2, 2
- Limonene and pinene degradation: 2, 1
- Urea cycle/amino group metabolism: 1, 1
- Nucleotides: 1, 3
- Lysine biosynthesis: 1, 1
- PEP-dependent transporter: 1, 1
- Energy Production and Conversion: 1, 2
- Alternate Carbon: 1, 1
- Pyruvate Met: 1, 1
- One carbon pool by folate: 1, 1
- Purine metabolism: 1, 2
- ATP-driven transport: 1, 0
- Heme synthesis: 1, 0
- Porphyrin and chlorophyll metabolism: 1, 1
- Peptidoglycan biosynthesis: 1, 1
- Alternate Carbon and Nitrogen source, Dipeptide Metabolism: 1, 2
- Nitrogen metabolism: 1, 1
- Lipopolysaccharide Biosynthesis / Recycling: 1, 1
- Nucleotides and nucleic acids: 1, 1
- Pyrimidine synthesis: 1, 1
- CoA Biosynthesis: 1, 0
- Cofactor and Prosthetic Group Metabolism: 1, 2
- Nicotinate and nicotinamide metabolism: 1, 1
- Fatty acid activation: 1, 4
- Vitamin B2 metabolism: 1, 1
- LIPOATE METABOLISM: 1, 1
- Carbohydrate Metabolism: 1, 1
- Coenzymes and prosthetic groups: 1, 0
- Other Amino Acid Metabolism: 1, 3
- Starch metabolism: 1, 0
- Biotin metabolism: 1, 2
- Glycosphingolipid metabolism: 1, 5
- Ubiquinone synthesis: 1, 1
- Methylglyoxal Metabolism: 1, 1
- O-glycan degradation: 1, 1
- Heparan sulfate degradation: 1, 4
- Aminobenzoate degradation: 1, 1
- C5-Branched dibasic acid metabolism: 1, 1
- Diphthamide synthesis: 1, 1
- Squalene and cholesterol synthesis: 1, 1
- Ascorbate and aldarate metabolism: 1, 1
- Cyanoamino acid metabolism: 1, 1
- Taurine and hypotaurine metabolism: 1, 1